Biosynthesis of secondary metabolites - Vibrio cyclitrophicus (part 2 of 3)
KEGG pathway vcc01110
Organism: Vibrio cyclitrophicus (Prokaryotes > Bacteria > other Gammaproteobacteria > Vibrio)
The steps and any description are KEGG's general ones. This genome's genes are matched to them by orthology.

C5 isoprenoid biosynthesis, non-mevalonate pathway (module M00096, partly present):
(1) D-Glyceraldehyde 3-phosphate + Pyruvate <=> 1-Deoxy-D-xylulose 5-phosphate. Pyruvate + D-Glyceraldehyde 3-phosphate <=> 1-Deoxy-D-xylulose 5-phosphate + CO2 (R05636, EC 2.2.1.7). Catalysed by 1-deoxy-D-xylulose-5-phosphate synthase: FAZ90_03590.
(2) 1-Deoxy-D-xylulose 5-phosphate <=> 2-C-Methyl-D-erythritol 4-phosphate. 2-C-Methyl-D-erythritol 4-phosphate + NADP+ <=> 1-Deoxy-D-xylulose 5-phosphate + NADPH + H+ (R05688, EC 1.1.1.267). Catalysed by 1-deoxy-D-xylulose-5-phosphate reductoisomerase: ispC (FAZ90_03860).
(3) 2-C-Methyl-D-erythritol 4-phosphate <=> 4-(Cytidine 5'-diphospho)-2-C-methyl-D-erythritol. 2-C-Methyl-D-erythritol 4-phosphate + CTP <=> 4-(Cytidine 5'-diphospho)-2-C-methyl-D-erythritol + Diphosphate (R05633, EC 2.7.7.60). Catalysed by 2-C-methyl-D-erythritol 4-phosphate cytidylyltransferase: ispD (FAZ90_02430).
(4) 4-(Cytidine 5'-diphospho)-2-C-methyl-D-erythritol <=> 2-Phospho-4-(cytidine 5'-diphospho)-2-C-methyl-D-erythritol. 4-(Cytidine 5'-diphospho)-2-C-methyl-D-erythritol + ATP <=> 2-Phospho-4-(cytidine 5'-diphospho)-2-C-methyl-D-erythritol + ADP (R05634, EC 2.7.1.148). Catalysed by 4-diphosphocytidyl-2-C-methyl-D-erythritol kinase: ispE (FAZ90_11255).
(5) 2-Phospho-4-(cytidine 5'-diphospho)-2-C-methyl-D-erythritol <=> 2-C-Methyl-D-erythritol 2,4-cyclodiphosphate. 2-Phospho-4-(cytidine 5'-diphospho)-2-C-methyl-D-erythritol <=> 2-C-Methyl-D-erythritol 2,4-cyclodiphosphate + CMP (R05637, EC 4.6.1.12). Catalysed by 2-C-methyl-D-erythritol 2,4-cyclodiphosphate synthase: ispF (FAZ90_02435).
(6) 2-C-Methyl-D-erythritol 2,4-cyclodiphosphate <=> 1-Hydroxy-2-methyl-2-butenyl 4-diphosphate. 2-C-Methyl-D-erythritol 2,4-cyclodiphosphate + 2 Reduced ferredoxin <=> 1-Hydroxy-2-methyl-2-butenyl 4-diphosphate + H2O + 2 Oxidized ferredoxin (R08689, EC 1.17.7.1). Catalysed by (E)-4-hydroxy-3-methylbut-2-enyl-diphosphate synthase: ispG (FAZ90_11955). Alternatively: 1-Hydroxy-2-methyl-2-butenyl 4-diphosphate + H2O + Oxidized flavodoxin <=> 2-C-Methyl-D-erythritol 2,4-cyclodiphosphate + Reduced flavodoxin (R10859, EC 1.17.7.3). Catalysed by (E)-4-hydroxy-3-methylbut-2-enyl-diphosphate synthase: ispG.
(7) 1-Hydroxy-2-methyl-2-butenyl 4-diphosphate <=> Isopentenyl diphosphate. 1-Hydroxy-2-methyl-2-butenyl 4-diphosphate + 2 Reduced ferredoxin + 2 H+ <=> Isopentenyl diphosphate + 2 Oxidized ferredoxin + H2O (R05884, EC 1.17.7.4). Catalysed by 4-hydroxy-3-methylbut-2-en-1-yl diphosphate reductase: ispH (FAZ90_12320).
(8) Isopentenyl diphosphate <=> Dimethylallyl diphosphate. Reaction R01123. No gene is listed for this step.

Lysine biosynthesis, DAP aminotransferase pathway, aspartate => lysine (module M00527, partly present):
(1) L-Aspartate <=> 4-Phospho-L-aspartate. Reaction R00480 (FAZ90_02615, lysC, FAZ90_18585, thrA, FAZ90_01170), as in step 1 of module M00018.
(2) 4-Phospho-L-aspartate <=> L-Aspartate 4-semialdehyde. Reaction R02291 (FAZ90_04580, asd), as in step 2 of module M00018.
(3) L-Aspartate 4-semialdehyde <=> (2S,4S)-4-Hydroxy-2,3,4,5-tetrahydrodipicolinate. L-Aspartate 4-semialdehyde + Pyruvate <=> (2S,4S)-4-Hydroxy-2,3,4,5-tetrahydrodipicolinate + H2O (R10147, EC 4.3.3.7). Catalysed by 4-hydroxy-tetrahydrodipicolinate synthase: dapA (FAZ90_04055).
(4) (2S,4S)-4-Hydroxy-2,3,4,5-tetrahydrodipicolinate <=> 2,3,4,5-Tetrahydrodipicolinate. 2,3,4,5-Tetrahydrodipicolinate + NAD+ + H2O <=> (2S,4S)-4-Hydroxy-2,3,4,5-tetrahydrodipicolinate + NADH + H+ (R04198, EC 1.17.1.8). Catalysed by 4-hydroxy-tetrahydrodipicolinate reductase: dapB (FAZ90_12620). Alternatively: 2,3,4,5-Tetrahydrodipicolinate + NADP+ + H2O <=> (2S,4S)-4-Hydroxy-2,3,4,5-tetrahydrodipicolinate + NADPH + H+ (R04199, EC 1.17.1.8). Catalysed by 4-hydroxy-tetrahydrodipicolinate reductase: dapB.
(5) 2,3,4,5-Tetrahydrodipicolinate <=> LL-2,6-Diaminoheptanedioate. Reaction R07613. No gene is listed for this step.
(6) LL-2,6-Diaminoheptanedioate <=> meso-2,6-Diaminoheptanedioate (R02735, EC 5.1.1.7). Catalysed by diaminopimelate epimerase: dapF (FAZ90_00410).
(7) meso-2,6-Diaminoheptanedioate <=> L-Lysine. meso-2,6-Diaminoheptanedioate <=> L-Lysine + CO2 (R00451, EC 4.1.1.20). Catalysed by diaminopimelate decarboxylase: lysA (FAZ90_00405).

Photorespiration (module M00532, partly present):
(1) D-Ribulose 1,5-bisphosphate <=> 2-Phosphoglycolate + 3-Phospho-D-glycerate. Reaction R03140. No gene is listed for this step.
(2) 2-Phosphoglycolate <=> Glycolate. 2-Phosphoglycolate + H2O <=> Glycolate + Orthophosphate (R01334, EC 3.1.3.18). Catalysed by phosphoglycolate phosphatase: FAZ90_01300.
(3) Glycolate + Oxygen <=> Glyoxylate + Hydrogen peroxide. Reaction R00475. No gene is listed for this step.
(4) Hydrogen peroxide <=> Oxygen. 2 Hydrogen peroxide <=> Oxygen + 2 H2O (R00009, EC 1.11.1.6). Catalysed by catalase: FAZ90_18995.
(5) From the product of step 3: Glyoxylate + L-Glutamate <=> 2-Oxoglutarate + Glycine. Glycine + 2-Oxoglutarate <=> Glyoxylate + L-Glutamate (R00372, EC 2.6.1.44, 2.6.1.-). Catalysed by alanine-glyoxylate transaminase / serine-glyoxylate transaminase / serine-pyruvate transaminase: FAZ90_13330; 2-aminoadipate transaminase: FAZ90_17600.
Alternative to step 5: Glyoxylate => Glycine. L-Alanine + Glyoxylate <=> Pyruvate + Glycine (R00369, EC 2.6.1.44, 2.6.1.-). Catalysed by alanine-glyoxylate transaminase / serine-glyoxylate transaminase / serine-pyruvate transaminase: FAZ90_13330; 2-aminoadipate transaminase: FAZ90_17600.
(6) Glycine <=> L-Serine. 5,10-Methylenetetrahydrofolate + Glycine + H2O <=> Tetrahydrofolate + L-Serine (R00945, EC 2.1.2.1). Catalysed by glycine hydroxymethyltransferase: FAZ90_03725, FAZ90_22460.
(7) L-Serine + Glyoxylate <=> Hydroxypyruvate + Glycine (R00588, EC 2.6.1.45). Catalysed by alanine-glyoxylate transaminase / serine-glyoxylate transaminase / serine-pyruvate transaminase: FAZ90_13330.
(8) Hydroxypyruvate <=> D-Glycerate. D-Glycerate + NAD+ <=> Hydroxypyruvate + NADH + H+ (R01388, EC 1.1.1.29). Catalysed by glycerate dehydrogenase: FAZ90_13155.
(9) D-Glycerate <=> 3-Phospho-D-glycerate. Reaction R01514. No gene is listed for this step.
(10) From the product of step 7: Glycine <=> Ammonia. Glycine + Tetrahydrofolate + NAD+ <=> 5,10-Methylenetetrahydrofolate + Ammonia + CO2 + NADH + H+ (R01221, EC 1.4.1.27). Catalysed by glycine cleavage system P protein (glycine dehydrogenase): gcvP (FAZ90_22470); dihydrolipoyl dehydrogenase: FAZ90_01225, lpdA (FAZ90_02820); glycine cleavage system T protein (aminomethyltransferase): gcvT (FAZ90_22450); glycine cleavage system H protein: gcvH (FAZ90_22465).

Siroheme biosynthesis, glutamyl-tRNA => siroheme (module M00846, partly present):
(1) L-Glutamyl-tRNA(Glu) <=> (S)-4-Amino-5-oxopentanoate. Reaction R04109 (hemA), as in step 2 of module M00121.
(2) (S)-4-Amino-5-oxopentanoate <=> 5-Aminolevulinate. Reaction R02272 (hemL), as in step 3 of module M00121.
(3) 5-Aminolevulinate <=> Porphobilinogen. Reaction R00036 (hemB), as in step 4 of module M00121.
(4) Porphobilinogen <=> Hydroxymethylbilane. Reaction R00084 (hemC), as in step 5 of module M00121.
(5) Hydroxymethylbilane <=> Uroporphyrinogen III. Reaction R03165 (FAZ90_00380), as in step 6 of module M00121.
(6) Uroporphyrinogen III <=> Precorrin 2. 2 S-Adenosyl-L-methionine + Uroporphyrinogen III <=> 2 S-Adenosyl-L-homocysteine + Precorrin 2 (R03194, EC 2.1.1.107). Catalysed by uroporphyrin-III C-methyltransferase: cobA (FAZ90_21695); uroporphyrin-III C-methyltransferase: FAZ90_00375.
(7) Precorrin 2 <=> Sirohydrochlorin. Precorrin 2 + NAD+ <=> Sirohydrochlorin + NADH + H+ (R03947, EC 1.3.1.76). Catalysed by precorrin-2 dehydrogenase: FAZ90_07085.
(8) Sirohydrochlorin <=> Siroheme. Reaction R02864. No gene is listed for this step.

Pantothenate biosynthesis, valine/L-aspartate => pantothenate (module M00119, partly present):
(1) L-Valine <=> 3-Methyl-2-oxobutanoic acid. Reaction R01214 (FAZ90_15015), as in step 5 of module M00019.
(2) 3-Methyl-2-oxobutanoic acid <=> 2-Dehydropantoate. 5,10-Methylenetetrahydrofolate + 3-Methyl-2-oxobutanoic acid + H2O <=> Tetrahydrofolate + 2-Dehydropantoate (R01226, EC 2.1.2.11). Catalysed by 3-methyl-2-oxobutanoate hydroxymethyltransferase: panB (FAZ90_02860).
(3) 2-Dehydropantoate <=> (R)-Pantoate. (R)-Pantoate + NADP+ <=> 2-Dehydropantoate + NADPH + H+ (R02472, EC 1.1.1.169). Catalysed by 2-dehydropantoate 2-reductase: panE (FAZ90_11575).
(4) New starting compound: L-Aspartate <=> beta-Alanine. L-Aspartate <=> beta-Alanine + CO2 (R00489, EC 4.1.1.11). Catalysed by aspartate 1-decarboxylase: panP (FAZ90_09090).
(5) (R)-Pantoate + beta-Alanine <=> Pantothenate. ATP + (R)-Pantoate + beta-Alanine <=> AMP + Diphosphate + Pantothenate (R02473, EC 6.3.2.1). Catalysed by pantoate--beta-alanine ligase: panC (FAZ90_02855).

Ornithine-ammonia cycle (module M00978, partly present):
(1) Ammonia <=> L-Glutamine. ATP + L-Glutamate + Ammonia <=> ADP + Orthophosphate + L-Glutamine (R00253, EC 6.3.1.2). Catalysed by glutamine synthetase: FAZ90_14555.
(2) L-Glutamine <=> Carbamoyl phosphate. 2 ATP + L-Glutamine + HCO3- + H2O <=> 2 ADP + Orthophosphate + L-Glutamate + Carbamoyl phosphate (R00575, EC 6.3.5.5). Catalysed by carbamoyl-phosphate synthase large subunit: carB (FAZ90_12610); carbamoyl-phosphate synthase small subunit: carA (FAZ90_12615).
(3) Carbamoyl phosphate <=> L-Citrulline. Carbamoyl phosphate + L-Ornithine <=> Orthophosphate + L-Citrulline (R01398, EC 2.1.3.3). Catalysed by ornithine carbamoyltransferase: FAZ90_01005, FAZ90_01900.
(4) L-Citrulline <=> N-(L-Arginino)succinate. ATP + L-Citrulline + L-Aspartate <=> AMP + Diphosphate + N-(L-Arginino)succinate (R01954, EC 6.3.4.5). Catalysed by argininosuccinate synthase: FAZ90_01205.
(5) N-(L-Arginino)succinate <=> L-Arginine. N-(L-Arginino)succinate <=> Fumarate + L-Arginine (R01086, EC 4.3.2.1). Catalysed by argininosuccinate lyase / amino-acid N-acetyltransferase: argH (FAZ90_01210).
(6) L-Arginine <=> CO2 + Ammonia. Reaction R13308. No gene is listed for this step.

Trehalose biosynthesis, D-glucose-1P => trehalose (module M00565, partly present):
(1) D-Glucose 1-phosphate <=> ADP-glucose. ATP + D-Glucose 1-phosphate <=> Diphosphate + ADP-glucose (R00948, EC 2.7.7.27). Catalysed by glucose-1-phosphate adenylyltransferase: glgC (FAZ90_05415), glgC (FAZ90_16820).
(2) ADP-glucose <=> Amylose. ADP-glucose + Amylose <=> ADP + Amylose (R02421, EC 2.4.1.21). Catalysed by starch synthase: glgA (FAZ90_05420).
(3) Amylose <=> Starch (R02110, EC 2.4.1.18). Catalysed by 1,4-alpha-glucan branching enzyme: glgB (FAZ90_19170).
(4) Starch <=> Maltodextrin. Starch + n H2O <=> (n+1) Maltodextrin (R11261, EC 3.2.1.68). Catalysed by isoamylase: glgX (FAZ90_19035).
(5) Maltodextrin <=> 1-alpha-D-[(1->4)-alpha-D-Glucosyl](n-1)-alpha-D-glucopyranoside. Reaction R01824. No gene is listed for this step.
(6) 1-alpha-D-[(1->4)-alpha-D-Glucosyl](n-1)-alpha-D-glucopyranoside <=> alpha,alpha-Trehalose. Reaction R11256. No gene is listed for this step.

C10-C20 isoprenoid biosynthesis, bacteria (module M00364, partly present):
(1) Dimethylallyl diphosphate + Isopentenyl diphosphate <=> Geranyl diphosphate. Dimethylallyl diphosphate + Isopentenyl diphosphate <=> Diphosphate + Geranyl diphosphate (R01658, EC 2.5.1.1). Catalysed by farnesyl diphosphate synthase: ispA (FAZ90_03595).
(2) Geranyl diphosphate + Isopentenyl diphosphate <=> trans,trans-Farnesyl diphosphate. Geranyl diphosphate + Isopentenyl diphosphate <=> Diphosphate + trans,trans-Farnesyl diphosphate (R02003, EC 2.5.1.10). Catalysed by farnesyl diphosphate synthase: ispA.
(3) trans,trans-Farnesyl diphosphate + Isopentenyl diphosphate <=> Geranylgeranyl diphosphate. Reaction R02061. No gene is listed for this step.

Further reactions:
3-Oxo-OPC8-CoA <=> OPC6-CoA. OPC6-CoA + Acetyl-CoA <=> CoA + 3-Oxo-OPC8-CoA (R07891, EC 2.3.1.16). Catalysed by acetyl-CoA acyltransferase: fadA (FAZ90_00080), fadI (FAZ90_10690).
3-Oxo-OPC6-CoA <=> OPC4-CoA. OPC4-CoA + Acetyl-CoA <=> CoA + 3-Oxo-OPC6-CoA (R07895, EC 2.3.1.16). Catalysed by acetyl-CoA acyltransferase: fadA, fadI.
3-Oxo-OPC4-CoA <=> (+)-7-Isojasmonic acid CoA. (+)-7-Isojasmonic acid CoA + Acetyl-CoA <=> CoA + 3-Oxo-OPC4-CoA (R07899, EC 2.3.1.16). Catalysed by acetyl-CoA acyltransferase: fadA, fadI.
Acetyl-CoA <=> Acetoacetyl-CoA. 2 Acetyl-CoA <=> CoA + Acetoacetyl-CoA (R00238, EC 2.3.1.16, 2.3.1.9). Catalysed by acetyl-CoA C-acetyltransferase: FAZ90_20995; acetyl-CoA acyltransferase: fadA, fadI.
(S)-3-Hydroxy-3-methylglutaryl-CoA <=> (R)-Mevalonate. (R)-Mevalonate + CoA + 2 NADP+ <=> (S)-3-Hydroxy-3-methylglutaryl-CoA + 2 NADPH + 2 H+ (R02082, EC 1.1.1.34). Catalysed by hydroxymethylglutaryl-CoA reductase (NADPH): FAZ90_15760.
trans-Anhydromevalonate 5-phosphate <=> Isopentenyl phosphate. trans-Anhydromevalonate 5-phosphate <=> Isopentenyl phosphate + CO2 (R12895, EC 4.1.1.126). Catalysed by flavin prenyltransferase: FAZ90_01755.
D-Fructose 6-phosphate <=> D-Mannose 6-phosphate. D-Mannose 6-phosphate <=> D-Fructose 6-phosphate (R00772, EC 5.3.1.8). Catalysed by mannose-6-phosphate isomerase: manA (FAZ90_17005), manA (FAZ90_21125).
D-Mannose 6-phosphate <=> D-Mannose 1-phosphate (R01818, EC 5.4.2.8). Catalysed by phosphomannomutase: FAZ90_16075, FAZ90_16155.
D-Mannose 1-phosphate <=> GDP-mannose. GTP + D-Mannose 1-phosphate <=> Diphosphate + GDP-mannose (R00885, EC 2.7.7.13). Catalysed by mannose-1-phosphate guanylyltransferase: FAZ90_16070.
Anthraniloyl-CoA <=> 2-Methylquinolin-4-ol. Anthraniloyl-CoA + 2 Malonyl-CoA <=> 2-Methylquinolin-4-ol + 3 CO2 + 3 CoA (R12049, EC 2.3.1.-). Catalysed by acyl carrier protein: acpP (FAZ90_05140), FAZ90_11080, FAZ90_11085.
Indoleglycerol phosphate <=> Indole. Indoleglycerol phosphate <=> Indole + D-Glyceraldehyde 3-phosphate (R02340, EC 4.2.1.20). Catalysed by tryptophan synthase alpha chain: trpA; tryptophan synthase beta chain: trpB.
L-Methionine <=> S-Adenosyl-L-methionine. Orthophosphate + Diphosphate + S-Adenosyl-L-methionine <=> ATP + L-Methionine + H2O (R00177, EC 2.5.1.6). Catalysed by S-adenosylmethionine synthetase: metK (FAZ90_02220).
L-4-Hydroxyphenylglycine + L-Arginine + L-Serine <=> Nocardicin G. 5 ATP + 3 L-4-Hydroxyphenylglycine + L-Arginine + L-Serine + H2O <=> 5 AMP + 5 Diphosphate + Nocardicin G + L-4-Hydroxyphenylglycyl-L-arginine (R10880). Catalysed by MbtH protein: FAZ90_08085.
N6-Hydroxy-L-lysine <=> N6-Acetyl-N6-hydroxy-L-lysine. Acetyl-CoA + N6-Hydroxy-L-lysine <=> CoA + N6-Acetyl-N6-hydroxy-L-lysine (R03168, EC 2.3.1.102). Catalysed by acetyl CoA:N6-hydroxylysine acetyl transferase: FAZ90_08065.
Prephenate <=> L-Arogenate. Oxaloacetate + L-Arogenate <=> L-Aspartate + Prephenate (R01731, EC 2.6.1.57). Catalysed by aromatic-amino-acid transaminase: FAZ90_09000.
L-Arogenate <=> L-Phenylalanine. L-Arogenate <=> L-Phenylalanine + H2O + CO2 (R00691, EC 4.2.1.51, 4.2.1.91). Catalysed by cyclohexadienyl dehydratase: FAZ90_06410; chorismate mutase / prephenate dehydratase: pheA.
L-Glutamate + L-Cysteine => gamma-L-Glutamyl-L-cysteine. ATP + L-Glutamate + L-Cysteine <=> ADP + Orthophosphate + gamma-L-Glutamyl-L-cysteine (R00894, EC 6.3.2.2). Catalysed by glutamate---cysteine ligase: FAZ90_02705.
trans,trans-Farnesyl diphosphate <=> di-trans,poly-cis-Undecaprenyl diphosphate. trans,trans-Farnesyl diphosphate + 8 Isopentenyl diphosphate <=> di-trans,poly-cis-Undecaprenyl diphosphate + 8 Diphosphate (R06447, EC 2.5.1.31). Catalysed by undecaprenyl diphosphate synthase: FAZ90_03850.
trans,trans-Farnesyl diphosphate <=> all-trans-Octaprenyl diphosphate. trans,trans-Farnesyl diphosphate + 5 Isopentenyl diphosphate <=> all-trans-Octaprenyl diphosphate + 5 Diphosphate (R09248, EC 2.5.1.90). Catalysed by octaprenyl-diphosphate synthase: ispB (FAZ90_13120).
Acyl-carrier protein + Malonyl-CoA <=> Malonyl-[acyl-carrier protein]. Malonyl-CoA + Acyl-carrier protein <=> CoA + Malonyl-[acyl-carrier protein] (R01626, EC 2.3.1.39). Catalysed by [acyl-carrier-protein] S-malonyltransferase: fabD (FAZ90_05130).
Acetyl-CoA <=> Malonyl-CoA. ATP + Acetyl-CoA + HCO3- <=> ADP + Orthophosphate + Malonyl-CoA (R00742, EC 6.4.1.2). Catalysed by acetyl-CoA carboxylase, biotin carboxylase subunit: accC (FAZ90_00910); acetyl-CoA carboxylase carboxyl transferase subunit alpha: accA (FAZ90_03910); acetyl-CoA carboxylase carboxyl transferase subunit beta: FAZ90_04600; acetyl-CoA carboxylase biotin carboxyl carrier protein: FAZ90_00915.
Acetate <=> Acetyl-CoA. ATP + Acetate + CoA <=> AMP + Diphosphate + Acetyl-CoA (R00235, EC 6.2.1.1). Catalysed by acetyl-CoA synthetase: acs (FAZ90_00925).
Propanoyl-CoA + Acetyl-CoA <=> 2-Methylacetoacetyl-CoA. Propanoyl-CoA + Acetyl-CoA <=> CoA + 2-Methylacetoacetyl-CoA (R00927, EC 2.3.1.16). Catalysed by acetyl-CoA acyltransferase: fadA, fadI.
cis-beta-D-Glucosyl-2-hydroxycinnamate <=> cis-2-Hydroxycinnamate. cis-beta-D-Glucosyl-2-hydroxycinnamate + H2O <=> cis-2-Hydroxycinnamate + D-Glucose (R04998, EC 3.2.1.21). Catalysed by beta-glucosidase: FAZ90_17490.
Acetaldehyde <=> Acetate. Acetaldehyde + NADP+ + H2O <=> Acetate + NADPH + H+ (R00711, EC 1.2.1.-). Catalysed by aldehyde dehydrogenase: FAZ90_17140.
Malonyl-CoA <=> Dodecanoyl-[acyl-carrier protein]. Malonyl-CoA + Acetyl-CoA <=> Dodecanoyl-[acyl-carrier protein] (R11671). Catalysed by 3-oxoacyl-[acyl-carrier protein] reductase: fabG (FAZ90_05135), FAZ90_06550, fabG (FAZ90_11145); [acyl-carrier-protein] S-malonyltransferase: fabD.
L-Aspartate <=> Oxaloacetate. L-Aspartate + 2-Oxoglutarate <=> Oxaloacetate + L-Glutamate (R00355, EC 2.6.1.1). Catalysed by aspartate aminotransferase: FAZ90_21910.
Oxaloacetate <=> Phosphoenolpyruvate. ATP + Oxaloacetate <=> ADP + Phosphoenolpyruvate + CO2 (R00341, EC 4.1.1.49). Catalysed by phosphoenolpyruvate carboxykinase (ATP): pckA (FAZ90_14510).
Pyruvate <=> Phosphoenolpyruvate. ATP + Pyruvate + H2O <=> AMP + Phosphoenolpyruvate + Orthophosphate (R00199, EC 2.7.9.2). Catalysed by pyruvate, water dikinase: ppsA (FAZ90_16635).
Pyruvate <=> Phosphoenolpyruvate. ATP + Pyruvate <=> ADP + Phosphoenolpyruvate (R00200, EC 2.7.1.40). Catalysed by pyruvate kinase: pyk (FAZ90_05200), pykF (FAZ90_12955).
Pyruvate <=> Acetyl-CoA. Pyruvate + CoA + NAD+ <=> Acetyl-CoA + CO2 + NADH + H+ (R00209, EC 1.2.1.104). Catalysed by pyruvate dehydrogenase E1 component: aceE (FAZ90_02810); dihydrolipoyl dehydrogenase: FAZ90_01225, lpdA; pyruvate dehydrogenase E2 component (dihydrolipoyllysine-residue acetyltransferase): aceF (FAZ90_02815).
4-Coumarate <=> 4-Hydroxystyrene. 4-Coumarate <=> 4-Hydroxystyrene + CO2 (R02952, EC 4.1.1.102). Catalysed by flavin prenyltransferase: FAZ90_01755.
L-Tyrosine <=> 3-(4-Hydroxyphenyl)pyruvate. L-Tyrosine + 2-Oxoglutarate <=> 3-(4-Hydroxyphenyl)pyruvate + L-Glutamate (R00734, EC 2.6.1.1, 2.6.1.57, 2.6.1.9). Catalysed by aspartate aminotransferase: FAZ90_21910; histidinol-phosphate aminotransferase: hisC, FAZ90_09655; aromatic-amino-acid transaminase: FAZ90_09000.
Dimethylallyl diphosphate <=> tRNA containing 6-isopentenyladenosine. Dimethylallyl diphosphate + tRNA adenine <=> Diphosphate + tRNA containing 6-isopentenyladenosine (R01122, EC 2.5.1.75). Catalysed by tRNA dimethylallyltransferase: miaA (FAZ90_13570).
Dimethylallyl diphosphate <=> 1-Hydroxy-2-methyl-2-butenyl 4-diphosphate. Dimethylallyl diphosphate + 2 Oxidized ferredoxin + H2O <=> 1-Hydroxy-2-methyl-2-butenyl 4-diphosphate + 2 Reduced ferredoxin + 2 H+ (R08210, EC 1.17.7.4). Catalysed by 4-hydroxy-3-methylbut-2-en-1-yl diphosphate reductase: ispH.
Menaquinone <=> Menaquinol. Menaquinone + H+ + NADH <=> Menaquinol + NAD+ (R02964, EC 1.6.5.2). Catalysed by NAD(P)H dehydrogenase (quinone): wrbA (FAZ90_04020).
2,3-Dihydroxybenzoate <=> Enterochelin. 6 ATP + 3 2,3-Dihydroxybenzoate + 3 L-Serine <=> Enterochelin + 6 AMP + 6 Diphosphate (R07644, EC 6.3.2.14). Catalysed by enterobactin synthetase component D / holo-[acyl-carrier protein] synthase: FAZ90_08110.
Phylloquinol <=> Phylloquinone. Phylloquinone + NADH + H+ <=> Phylloquinol + NAD+ (R03816, EC 1.6.5.2). Catalysed by NAD(P)H dehydrogenase (quinone): wrbA.
L-Valine <=> 3-Methyl-2-oxobutanoic acid. L-Valine + Pyruvate <=> 3-Methyl-2-oxobutanoic acid + L-Alanine (R01215, EC 2.6.1.66). Catalysed by valine--pyruvate aminotransferase: FAZ90_00030; alanine-synthesizing transaminase: FAZ90_10500.
2-Oxoglutarate <=> Succinyl-CoA. 2-Oxoglutarate + CoA + NAD+ <=> Succinyl-CoA + CO2 + NADH + H+ (R08549, EC 1.2.1.105). Catalysed by 2-oxoglutarate dehydrogenase E1 component: sucA (FAZ90_04365); dihydrolipoyl dehydrogenase: FAZ90_01225, lpdA; 2-oxoglutarate dehydrogenase E2 component (dihydrolipoamide succinyltransferase): odhB (FAZ90_04370).
L-Glutamate <=> 2-Oxoglutarate. 2 L-Glutamate + NADP+ <=> L-Glutamine + 2-Oxoglutarate + NADPH + H+ (R00114, EC 1.4.1.13). Catalysed by glutamate synthase (NADPH) large chain: gltB (FAZ90_12555), gltB (FAZ90_12565); glutamate synthase (NADPH) small chain: FAZ90_12560, FAZ90_12570.
L-Glutamate <=> L-Glutamyl 5-phosphate. ATP + L-Glutamate <=> ADP + L-Glutamyl 5-phosphate (R00239, EC 2.7.2.11). Catalysed by glutamate 5-kinase: proB (FAZ90_03535).
L-Glutamate <=> N-Acetyl-L-glutamate. Acetyl-CoA + L-Glutamate <=> CoA + N-Acetyl-L-glutamate (R00259, EC 2.3.1.1). Catalysed by argininosuccinate lyase / amino-acid N-acetyltransferase: argH; amino-acid N-acetyltransferase: FAZ90_11605.
N-Acetyl-L-glutamate <=> N-Acetyl-L-glutamate 5-phosphate. ATP + N-Acetyl-L-glutamate <=> ADP + N-Acetyl-L-glutamate 5-phosphate (R02649, EC 2.7.2.8). Catalysed by acetylglutamate kinase: argB (FAZ90_01200).
L-Glutamate + L-Aspartate 4-semialdehyde <=> 2-Oxoglutarate + L-2,4-Diaminobutanoate (R06977, EC 2.6.1.76). Catalysed by diaminobutyrate-2-oxoglutarate transaminase: FAZ90_05955, ectB (FAZ90_18575).
Uroporphyrinogen I <=> Coproporphyrinogen I. Uroporphyrinogen I <=> Coproporphyrinogen I + 4 CO2 (R04972, EC 4.1.1.37). Catalysed by uroporphyrinogen decarboxylase: hemE.
Heme <=> Heme O. Heme + H2O + trans,trans-Farnesyl diphosphate <=> Heme O + Diphosphate (R07411, EC 2.5.1.141). Catalysed by heme o synthase: cyoE (FAZ90_10035), FAZ90_16110.
Heme O <=> Heme A. Heme O + H2O + 2 Acceptor <=> Heme A + 2 Reduced acceptor (R07412, EC 1.17.99.9). Catalysed by heme a synthase: FAZ90_16115.
Heme <=> Biliverdin-IX-delta. Heme + 3 Reduced acceptor + 3 Oxygen <=> Biliverdin-IX-delta + CO + Fe2+ + 3 Acceptor + 3 H2O (R11816, EC 1.14.99.58). Catalysed by heme oxygenase (biliverdin-IX-beta and delta-forming): hutZ (FAZ90_19795).
3-Phospho-D-glycerate <=> 3-Phospho-D-glyceroyl phosphate. ATP + 3-Phospho-D-glycerate <=> ADP + 3-Phospho-D-glyceroyl phosphate (R01512, EC 2.7.2.3). Catalysed by phosphoglycerate kinase: FAZ90_02235.
3-Phospho-D-glycerate <=> 3-Phosphonooxypyruvate. 3-Phospho-D-glycerate + NAD+ <=> 3-Phosphonooxypyruvate + NADH + H+ (R01513, EC 1.1.1.95). Catalysed by D-3-phosphoglycerate dehydrogenase / 2-oxoglutarate reductase: serA (FAZ90_02265).
L-Serine <=> Pyruvate. L-Serine <=> Pyruvate + Ammonia (R00220, EC 4.3.1.17, 4.3.1.19). Catalysed by L-serine dehydratase: FAZ90_08945, FAZ90_10195, FAZ90_15950; threonine dehydratase: ilvA (FAZ90_15025).
L-Serine <=> O-Phospho-L-serine. O-Phospho-L-serine + H2O <=> L-Serine + Orthophosphate (R00582, EC 3.1.3.3). Catalysed by phosphoserine phosphatase: FAZ90_03230.
O-Phospho-L-serine <=> 3-Phosphonooxypyruvate. O-Phospho-L-serine + 2-Oxoglutarate <=> 3-Phosphonooxypyruvate + L-Glutamate (R04173, EC 2.6.1.52). Catalysed by phosphoserine aminotransferase: serC (FAZ90_09040).
L-Cystathionine <=> L-Homocysteine. L-Cystathionine + H2O <=> L-Homocysteine + Ammonia + Pyruvate (R01286, EC 4.4.1.13). Catalysed by cysteine-S-conjugate beta-lyase: FAZ90_09460; cysteine-S-conjugate beta-lyase: FAZ90_17900.
L-Homocysteine <=> L-Methionine. 5-Methyltetrahydrofolate + L-Homocysteine <=> Tetrahydrofolate + L-Methionine (R00946, EC 2.1.1.13). Catalysed by 5-methyltetrahydrofolate--homocysteine methyltransferase: metH (FAZ90_13340).
2-(2'-Methylthio)ethylmalic acid <=> 3-(2'-Methylthio)ethylmalic acid (R08620, EC 4.2.1.170). Catalysed by 3-isopropylmalate/(R)-2-methylmalate dehydratase large subunit: leuC.
2-Oxo-5-methylthiopentanoic acid <=> Homomethionine. 2-Oxo-5-methylthiopentanoic acid + L-Amino acid <=> Homomethionine + 2-Oxo acid (R08622, EC 2.6.1.-). Catalysed by branched-chain amino acid aminotransferase: FAZ90_15015.
L-Homocysteine <=> L-Methionine. 5-Methyltetrahydropteroyltri-L-glutamate + L-Homocysteine <=> Tetrahydropteroyltri-L-glutamate + L-Methionine (R04405, EC 2.1.1.14). Catalysed by 5-methyltetrahydropteroyltriglutamate--homocysteine methyltransferase: metE (FAZ90_05775), FAZ90_06690.
D-Glycerate <=> 2-Phospho-D-glycerate. D-Glycerate + ATP <=> 2-Phospho-D-glycerate + ADP (R08572, EC 2.7.1.165). Catalysed by glycerate 2-kinase: FAZ90_18990, FAZ90_21120; glycerate 2-kinase: FAZ90_17365.
2-Phospho-D-glycerate <=> Phosphoenolpyruvate. 2-Phospho-D-glycerate <=> Phosphoenolpyruvate + H2O (R00658, EC 4.2.1.11). Catalysed by enolase 1/2/3: FAZ90_02420.
2-Phospho-D-glycerate <=> 3-Phospho-D-glycerate (R01518, EC 5.4.2.12). Catalysed by 2,3-bisphosphoglycerate-independent phosphoglycerate mutase: gpmM (FAZ90_13840).
Ammonia <=> Carbamoyl phosphate. ATP + Ammonia + HCO3- <=> ADP + Carbamoyl phosphate + H2O (R00150, EC 2.7.2.2). Catalysed by carbamate kinase: arcC (FAZ90_01010).
Ammonia <=> L-Glutamine. L-Glutamine + H2O <=> L-Glutamate + Ammonia (R00256, EC 3.5.1.2, 6.3.5.5). Catalysed by glutaminase: glsB (FAZ90_02135); carbamoyl-phosphate synthase large subunit: carB; carbamoyl-phosphate synthase small subunit: carA.
L-Proline <=> (S)-1-Pyrroline-5-carboxylate. L-Proline + NAD+ <=> (S)-1-Pyrroline-5-carboxylate + NADH + H+ (R01248, EC 1.5.1.2). Catalysed by pyrroline-5-carboxylate reductase: FAZ90_02165.
L-Proline <=> (S)-1-Pyrroline-5-carboxylate. L-Proline + NADP+ <=> (S)-1-Pyrroline-5-carboxylate + NADPH + H+ (R01251, EC 1.5.1.2). Catalysed by pyrroline-5-carboxylate reductase: FAZ90_02165.
L-Proline <=> (S)-1-Pyrroline-5-carboxylate. L-Proline + Quinone <=> (S)-1-Pyrroline-5-carboxylate + Hydroquinone (R01253, EC 1.5.5.2). Catalysed by RHH-type transcriptional regulator, proline utilization regulon repressor / proline dehydrogenase / delta 1-pyrroline-5-carboxylate dehydrogenase: putA (FAZ90_18345).
ATP + Glycerol <=> ADP + sn-Glycerol 3-phosphate (R00847, EC 2.7.1.30). Catalysed by glycerol kinase: glpK (FAZ90_18870).
